One subsystem of Gut microbiome atlas model msp_1603c, a genome-scale metabolic model of Atopobium parvulum 2 (metagenomic species pangenome msp_1603c): 3 reactions.
The model file names no subsystems; reactions are grouped by the subsystem or pathway that their identifiers have in BiGG, VMH, KEGG or MetaCyc, so a group may be only a fragment of its pathway.

1. rxn07804, EC 1.-.-.-
   2 NADPH + 2 H+ + Trinitrotoluene → H2O + 2 NADP + 4-Hydroxylamino-2,6-dinitrotoluene  (cytosol)

2. rxn07807, EC 1.-.-.-
   2 NADH + 2 H+ + Trinitrotoluene → H2O + 2 NAD + 4-Hydroxylamino-2,6-dinitrotoluene  (cytosol)

3. rxn07832, EC 1.-.-.-
   2 NADH + 2 H+ + Trinitrotoluene ⇌ H2O + 2 NAD + 2-Hydroxylamino-4,6-dinitrotoluene  (cytosol)

Subsystem: Nitrotoluene degradation